SRR9222461.asm1 (Gibbons-Lab/2021_microbiome_course_data): Histidine metabolism
Organism: an organism or community that the file does not name
14 reactions and 12 genes.
The model file names no subsystems; reactions are grouped by the subsystem or pathway that their identifiers have in BiGG, VMH, KEGG or MetaCyc, so a group may be only a fragment of its pathway.

1. Formimidoylglutamase (FGLU), EC 3.5.3.8
   N-Formimidoyl-L-glutamate + H2O => Formamide + L-Glutamate  (cytosol)
   Genes: k141_71_7

2. Histidinol-phosphate transaminase (HSTPT), EC 2.6.1.9
   L-Glutamate + 3-(Imidazol-4-yl)-2-oxopropyl phosphate => 2-Oxoglutarate + L-Histidinol phosphate  (cytosol)
   Genes: k141_115_14 or k141_115_16 or k141_31_119 or k141_77_63 or (k141_115_14 and k141_77_63)

3. Histidinol-phosphatase (HISTP), EC 3.1.3.15
   H2O + L-Histidinol phosphate => L-Histidinol + Phosphate  (cytosol)
   Genes: k141_115_15

4. Histidinol dehydrogenase, cytosol (HDH), EC 1.1.1.23
   H2O + L-Histidinol + 2 NAD+ => 3 H+ + L-Histidine + 2 NADH  (cytosol)
   Genes: k141_115_17

5. Histidinol dehydrogenase (HISTD), EC 1.1.1.23
   H2O + L-Histidinol + 2 NAD+ => 3 H+ + L-Histidine + 2 NADH  (cytosol)
   Genes: k141_115_17

6. Histidinol dehydrogenase step (Histidinal forming) (HISTDa)
   L-Histidinol + NAD+ <=> H+ + L-histidinal + NADH  (cytosol)
   Genes: k141_115_17

7. Histidinol dehydrogenase (histidine forming) (HISTDb)
   H2O + L-histidinal + NAD+ => 2 H+ + L-Histidine + NADH  (cytosol)
   Genes: k141_115_17

8. Phosphoribosylpyrophosphate synthetase (PRPPS), EC 2.7.6.1
   ATP + Alpha-D-Ribose 5-phosphate <=> AMP + H+ + 5-Phospho-alpha-D-ribose 1-diphosphate  (cytosol)

9. ATP phosphoribosyltransferase (ATPPRT), EC 2.4.2.17
   ATP + 5-Phospho-alpha-D-ribose 1-diphosphate => Diphosphate + 1-(5-Phosphoribosyl)-ATP  (cytosol)
   Genes: k141_115_18

10. Phosphoribosyl-ATP pyrophosphatase (PRATPP), EC 3.6.1.31
   H2O + 1-(5-Phosphoribosyl)-ATP => H+ + Diphosphate + 1-(5-Phosphoribosyl)-AMP  (cytosol)
   Genes: k141_115_11 or k141_115_17 or k141_148_47

11. Phosphoribosyl-AMP cyclohydrolase (PRAMPC), EC 3.5.4.19
   H2O + 1-(5-Phosphoribosyl)-AMP => 1-(5-Phosphoribosyl)-5-[(5-phosphoribosylamino)methylideneamino]imidazole-4-carboxamide  (cytosol)
   Genes: k141_115_11 or k141_115_17

12. 1-(5-phosphoribosyl)-5-[(5-phosphoribosylamino)methylideneamino)imidazole-4-carboxamide isomerase (PRMICI), EC 5.3.1.16
   1-(5-Phosphoribosyl)-5-[(5-phosphoribosylamino)methylideneamino]imidazole-4-carboxamide <=> 5-[(5-phospho-1-deoxyribulos-1-ylamino)methylideneamino]-1-(5-phosphoribosyl)imidazole-4-carboxamide  (cytosol)
   Genes: k141_115_13

13. Imidazole-glycerol-3-phosphate synthase (IG3PS), EC 2.4.2.-, 4.1.3.-
   L-Glutamine + 5-[(5-phospho-1-deoxyribulos-1-ylamino)methylideneamino]-1-(5-phosphoribosyl)imidazole-4-carboxamide => 5-Amino-1-(5-Phospho-D-ribosyl)imidazole-4-carboxamide + D-erythro-1-(Imidazol-4-yl)glycerol 3-phosphate + L-Glutamate + H+  (cytosol)
   Genes: k141_115_12 or k141_115_14 or (k141_115_12 and k141_115_14)

14. Imidazoleglycerol-phosphate dehydratase (IGPDH), EC 4.2.1.19
   D-erythro-1-(Imidazol-4-yl)glycerol 3-phosphate => H2O + 3-(Imidazol-4-yl)-2-oxopropyl phosphate  (cytosol)
   Genes: k141_115_15